Pyrimidine synthesis in Salmonella enterica subsp enterica serovar Enteritidis str 648902 6 8
Subsystem of AGORA2 Salmonella enterica subsp enterica serovar Enteritidis str 648902 6 8, a genome-scale metabolic model of Salmonella enterica subsp enterica serovar Enteritidis str 648902 6 8, version 2.01. It holds 23 reactions and 22 genes.

reaction | equation | compartment | EC | gene rule | PMID
CBPS: Carbamoyl-Phosphate Synthase (Glutamine-Hydrolysing) | 2 ATP + L-glutamine + H2O + Bicarbonate → 2 ADP + Carbamoyl phosphate + L-glutamate + 2 H+ + phosphate | cytosol | 6.3.5.5 | 984225.3.2133_4.peg or 984225.3.2134_1.peg | -
ASPCT: aspartate carbamoyltransferase | L-aspartate + Carbamoyl phosphate → N-Carbamoyl-L-aspartate + H+ + phosphate | cytosol | 2.1.3.2 | 984225.3.4495_5.peg | -
DHORTS: Dihydroorotase | (S)-dihydroorotate + H2O ⇌ N-Carbamoyl-L-aspartate + H+ | cytosol | 3.5.2.3 | 984225.3.1243_6.peg | -
CTPS2: CTP Synthase (Glutamine) | ATP + L-glutamine + H2O + UTP → ADP + CTP + L-glutamate + 2 H+ + phosphate | cytosol | 6.3.4.2 | 984225.3.2767_19.peg | -
DHORD2: dihydoorotic acid dehydrogenase (quinone8) | (S)-dihydroorotate + Ubiquinone-8 → Orotate + Ubiquinol-8 | cytosol | 1.3.5.2 | 984225.3.3996_12.peg | -
OROTPT: Orotidine-5-phosphate pyrophosphate phosphoribosyltransferase | Orotate + 5-Phospho-alpha-D-ribose 1-diphosphate → Orotidine 5-phosphate + Diphosphate | cytosol | 2.4.2.10 | 984225.3.2954_13.peg | -
OMPDC: Orotidine-5-Phosphate Decarboxylase | H+ + Orotidine 5-phosphate → CO2 + UMP | cytosol | 4.1.1.23 | 984225.3.3384_14.peg | -
DHORD5: dihydroorotic acid (menaquinone-8) | (S)-dihydroorotate + Menaquinone 8 → Menaquinol 8 + Orotate | cytosol | 1.3.5.2 | 984225.3.3996_12.peg | -
URIK1: Uridine Kinase (ATP:Uridine) | ATP + Uridine → ADP + H+ + UMP | cytosol | 2.7.1.213, 2.7.1.48 | SEEE0268_RS26420 or WP_000132082.1 or (WP_000806786.1 or SEEE0268_RS37270) | -
URIK10: cytidine kinase (dCTP:Cytidine) | Cytidine + dCTP → CMP + dCDP + H+ | cytosol | 2.7.1.48 | SEEE0268_RS26420 or (SEEE0268_RS37270 or WP_000806786.1) | -
URIK11: cytidine kinase (dUTP:Cytidine) | Cytidine + dUTP → CMP + dUDP + H+ | cytosol | 2.7.1.48 | SEEE0268_RS26420 or (WP_000806786.1 or SEEE0268_RS37270) | -
URIK12: cytidine kinase (dATP:Cytidine) | Cytidine + dATP → CMP + dADP + H+ | cytosol | 2.7.1.48 | SEEE0268_RS26420 or (SEEE0268_RS37270 or WP_000806786.1) | -
URIK13: cytidine kinase (dGTP:Cytidine) | Cytidine + dGTP → CMP + dGDP + H+ | cytosol | 2.7.1.48 | SEEE0268_RS26420 or (WP_000806786.1 or SEEE0268_RS37270) | -
URIK14: cytidine kinase (dTTP:Cytidine) | Cytidine + dTTP → CMP + dTDP + H+ | cytosol | 2.7.1.48 | SEEE0268_RS26420 or (SEEE0268_RS37270 or WP_000806786.1) | -
URIK2: uridine kinase (GTP:Uridine) | GTP + Uridine → GDP + H+ + UMP | cytosol | 2.7.1.48 | SEEE0268_RS26420 or WP_000132082.1 or (WP_000806786.1 or SEEE0268_RS37270) | -
URIK3: uridine kinase (ITP:Uridine) | ITP(3-) + Uridine → H+ + IDP(3-) + UMP | cytosol | 2.7.1.48 | SEEE0268_RS26420 or WP_000132082.1 or (SEEE0268_RS37270 or WP_000806786.1) | -
URIK4: uridine kinase (UTP:Uridine) | Uridine + UTP → H+ + UDP + UMP | cytosol | 2.7.1.48 | SEEE0268_RS26420 or (SEEE0268_RS37270 or WP_000806786.1) | -
URIK5: uridine kinase (dCTP:Uridine) | dCTP + Uridine → dCDP + H+ + UMP | cytosol | 2.7.1.48 | SEEE0268_RS26420 or (WP_000806786.1 or SEEE0268_RS37270) | -
URIK6: uridine kinase (dUTP:Uridine) | dUTP + Uridine → dUDP + H+ + UMP | cytosol | 2.7.1.48 | SEEE0268_RS26420 or (WP_000806786.1 or SEEE0268_RS37270) | -
URIK7: uridine kinase (dATP:Uridine) | dATP + Uridine → dADP + H+ + UMP | cytosol | 2.7.1.48 | SEEE0268_RS26420 or (SEEE0268_RS37270 or WP_000806786.1) | -
URIK8: uridine kinase (dGTP:Uridine) | dGTP + Uridine → dGDP + H+ + UMP | cytosol | 2.7.1.48 | SEEE0268_RS26420 or (WP_000806786.1 or SEEE0268_RS37270) | -
URIK9: uridine kinase (dTTP:Uridine) | dTTP + Uridine → dTDP + H+ + UMP | cytosol | 2.7.1.48 | SEEE0268_RS26420 or (WP_000806786.1 or SEEE0268_RS37270) | -
YUMPS: yUMP synthetase | alpha-D-Ribose 5-phosphate + uracil ⇌ H2O + Pseudouridine 5-phosphate | cytosol | 4.2.1.70 | (SEEE0268_RS35775 and SEEE0268_RS27440) or (SEEE0268_RS30760 and SEEE0268_RS40270 and SEEE0268_RS34625 and (SEEE0268_RS44080 or WP_000079130.1) and SEEE0268_RS26890 and (WP_000846319.1 or SEEE0268_RS30510)) | -

Genes: 984225.3.4495_5.peg, 984225.3.2133_4.peg, 984225.3.2134_1.peg, 984225.3.2767_19.peg, 984225.3.3996_12.peg, 984225.3.1243_6.peg, 984225.3.3384_14.peg, 984225.3.2954_13.peg, SEEE0268_RS26420, WP_000132082.1, WP_000806786.1, SEEE0268_RS37270, SEEE0268_RS35775, SEEE0268_RS27440, SEEE0268_RS30760, SEEE0268_RS40270, SEEE0268_RS34625, SEEE0268_RS44080, WP_000079130.1, SEEE0268_RS26890, WP_000846319.1, SEEE0268_RS30510